One subsystem of m9-EX_glc_e7.44-controlContext_Model (extrevaro/e-merlin), a genome-scale metabolic model of Pseudomonas putida KT2440: 13 reactions and 15 genes.
The model file names no subsystems; reactions are grouped by the subsystem or pathway that their identifiers have in BiGG, VMH, KEGG or MetaCyc, so a group may be only a fragment of its pathway.

- Chorismate + Ammonium => Anthranilate + H+ + H2O + Pyruvate in the cytosol. Anthranilate synthase 2 (EC 4.1.3.27), encoded by PP_0417 and PP_0420.
- L-Glutamate + H+ + Prephenate <=> L-Arogenate + 2-Oxoglutarate in the cytosol. Prephenate transaminase, encoded by PP_1972 or PP_3590.
- L-Arogenate => CO2 + H2O + L-Phenylalanine in the cytosol. L-Arogenate hydro-lyase (EC 4.2.1.51, 4.2.1.91), encoded by PP_1769.
- N-(5-Phospho-D-ribosyl)anthranilate => 1-(2-Carboxyphenylamino)-1-deoxy-D-ribulose 5-phosphate in the cytosol. Phosphoribosylanthranilate isomerase (irreversible) (EC 5.3.1.24), encoded by PP_1995.
- Phosphoenolpyruvate + Shikimate 5-phosphate <=> 5-O-(1-Carboxyvinyl)-3-phosphoshikimate + Phosphate in the cytosol. 3-phosphoshikimate 1-carboxyvinyltransferase (EC 2.5.1.19), encoded by PP_1770.
- Pyrroloquinoline-quinone + Quinate => 3-Dehydroquinate + Reduced pyrroloquinoline-quinone in the cytosol. Quinate dehydrogenase  pyrroloquinoline quinone (EC 1.1.5.8, 1.1.99.25), encoded by PP_3569.
- 3-Dehydroquinate <=> 3-Dehydroshikimate + H2O in the cytosol. 3-dehydroquinate dehydratase, irreversible (EC 4.2.1.10), encoded by PP_0560 or PP_2407 or PP_3003.
- NADP+ + Quinate <=> 3-Dehydroquinate + H+ + NADPH in the cytosol. Quinate dehydrogenase  NADP, encoded by PP_2406 or PP_3002.
- 3-Dehydroquinate => 3-Dehydroshikimate + H2O in the cytosol. 3-dehydroquinate dehydratase, irreversible (EC 4.2.1.10), encoded by PP_0560 or PP_2407 or PP_3003.
- C'-(3-Indolyl)-glycerol 3-phosphate + L-Serine => Glyceraldehyde 3-phosphate + H2O + L-Tryptophan in the cytosol. Tryptophan synthase (indoleglycerol phosphate) (EC 4.2.1.20), encoded by PP_0082 and PP_0083.
- N-(5-Phospho-D-ribosyl)anthranilate => 1-(2-Carboxyphenylamino)-1-deoxy-D-ribulose 5-phosphate in the cytosol. Phosphoribosylanthranilate isomerase (irreversible) (EC 5.3.1.24), encoded by PP_1995.
- C'-(3-Indolyl)-glycerol 3-phosphate + L-Serine => Glyceraldehyde 3-phosphate + H2O + L-Tryptophan in the cytosol. Tryptophan synthase (indoleglycerol phosphate) (EC 4.2.1.20), encoded by PP_0082 and PP_0083.
- Phosphoenolpyruvate + Shikimate 5-phosphate => 5-O-(1-Carboxyvinyl)-3-phosphoshikimate + Phosphate in the cytosol. 3-phosphoshikimate 1-carboxyvinyltransferase (EC 2.5.1.19), encoded by PP_1770.

Genes: PP_0417, PP_0420, PP_1769, PP_0560, PP_2407, PP_3003, PP_1972, PP_3590, PP_1995, PP_1770, PP_3569, PP_2406, PP_3002, PP_0082, PP_0083

Subsystem: Phenylalanine, tyrosine and tryptophan biosynthesis